# Cardiolipin Biosynthesis CL(14:0/i-17:0/18:2(9Z,11Z)/i-19:0) (SMP0278217)

Organism: Mus musculus
Category: Metabolite Pathway / Metabolic

## Description
Cardiolipin (CL) is an important component of the inner mitochondrial membrane where it constitutes about 20% of the total lipid composition. It is essential for the optimal function of numerous enzymes that are involved in mitochondrial energy metabolism (Wikipedia). Cardiolipin biosynthesis occurs mainly in the mitochondria, but there also exists an alternative synthesis route for CDP-diacylglycerol that takes place in the endoplasmic reticulum. This second route may supplement this pathway. All membrane-localized enzymes are coloured dark green in the image. First, dihydroxyacetone phosphate (or glycerone phosphate) from glycolysis is used by the cytosolic enzyme glycerol-3-phosphate dehydrogenase [NAD(+)] to synthesize sn-glycerol 3-phosphate. Second, the mitochondrial outer membrane enzyme glycerol-3-phosphate acyltransferase esterifies an acyl-group to the sn-1 position of sn-glycerol 3-phosphate to form 1-acyl-sn-glycerol 3-phosphate (lysophosphatidic acid or LPA). Third, the enzyme 1-acyl-sn-glycerol-3-phosphate acyltransferase converts LPA into phosphatidic acid (PA or 1,2-diacyl-sn-glycerol 3-phosphate) by esterifying an acyl-group to the sn-2 position of the glycerol backbone. PA is then transferred to the inner mitochondrial membrane to continue cardiolipin synthesis. Fourth, magnesium-dependent phosphatidate cytidylyltransferase catalyzes the conversion of PA into CDP-diacylglycerol. Fifth, CDP-diacylglycerol--glycerol-3-phosphate 3-phosphatidyltransferase synthesizes phosphatidylglycerophosphate (PGP). Sixth, phosphatidylglycerophosphatase and protein-tyrosine phosphatase dephosphorylates PGP to form phosphatidylglycerol (PG). Last, cardiolipin synthase catalyzes the synthesis of cardiolipin by transferring a phosphatidyl group from a second CDP-diacylglycerol to PG. It requires a divalent metal cation cofactor.

## References
PMID 3027100, PMID 3755721, PMID 3015943, PMID 1721057, PMID 16682971, PMID 16141072